One subsystem of Model Exported from COBRA Toolbox (hongzhonglu/yeast_GEM_multi_omics_analysis), a genome-scale metabolic model of Saccharomyces cerevisiae S288C: 31 reactions and 10 genes.

1. cis-prenyltransferase step 01
   farnesyl diphosphate + isopentenyl diphosphate => diphosphate + geranylgeranyl diphosphate  (cytoplasm)
   Genes: RER2 [YBR002C] or SRT1 [YMR101C]

2. cis-prenyltransferase step 02
   geranylgeranyl diphosphate + isopentenyl diphosphate => diphosphate + pentaprenyl diphosphate  (cytoplasm)
   Genes: RER2 [YBR002C] or SRT1 [YMR101C]

3. cis-prenyltransferase step 03
   isopentenyl diphosphate + pentaprenyl diphosphate => diphosphate + hexaprenyl diphosphate  (cytoplasm)
   Genes: RER2 [YBR002C] or SRT1 [YMR101C]

4. cis-prenyltransferase step 04
   hexaprenyl diphosphate + isopentenyl diphosphate => diphosphate + heptaprenyl diphosphate  (cytoplasm)
   Genes: RER2 [YBR002C] or SRT1 [YMR101C]

5. cis-prenyltransferase step 05
   heptaprenyl diphosphate + isopentenyl diphosphate => diphosphate + octaprenyl diphosphate  (cytoplasm)
   Genes: RER2 [YBR002C] or SRT1 [YMR101C]

6. cis-prenyltransferase step 06
   isopentenyl diphosphate + octaprenyl diphosphate => diphosphate + nonaprenyl diphosphate  (cytoplasm)
   Genes: RER2 [YBR002C] or SRT1 [YMR101C]

7. cis-prenyltransferase step 07
   isopentenyl diphosphate + nonaprenyl diphosphate => decaprenyl diphosphate + diphosphate  (cytoplasm)
   Genes: RER2 [YBR002C] or SRT1 [YMR101C]

8. cis-prenyltransferase step 08
   decaprenyl diphosphate + isopentenyl diphosphate => diphosphate + undecaprenyl diphosphate  (cytoplasm)
   Genes: RER2 [YBR002C] or SRT1 [YMR101C]

9. cis-prenyltransferase step 09
   isopentenyl diphosphate + undecaprenyl diphosphate => diphosphate + dodecaprenyl diphosphate  (cytoplasm)
   Genes: RER2 [YBR002C] or SRT1 [YMR101C]

10. cis-prenyltransferase step 10
   dodecaprenyl diphosphate + isopentenyl diphosphate => diphosphate + tridecaprenyl diphosphate  (cytoplasm)
   Genes: RER2 [YBR002C] or SRT1 [YMR101C]

11. cis-prenyltransferase step 11
   isopentenyl diphosphate + tridecaprenyl diphosphate => diphosphate + tetradecaprenyl diphosphate  (cytoplasm)
   Genes: RER2 [YBR002C] or SRT1 [YMR101C]

12. cis-prenyltransferase step 12
   isopentenyl diphosphate + tetradecaprenyl diphosphate => diphosphate + pentadecaprenyl diphosphate  (cytoplasm)
   Genes: RER2 [YBR002C] or SRT1 [YMR101C]

13. cis-prenyltransferase step 13
   isopentenyl diphosphate + pentadecaprenyl diphosphate => diphosphate + hexadecaprenyl diphosphate  (cytoplasm)
   Genes: RER2 [YBR002C] or SRT1 [YMR101C]

14. cis-prenyltransferase step 14
   hexadecaprenyl diphosphate + isopentenyl diphosphate <=> diphosphate + heptadecaprenyl diphosphate  (cytoplasm)
   Genes: RER2 [YBR002C] or SRT1 [YMR101C]

15. cis-prenyltransferase step 15
   heptadecaprenyl diphosphate + isopentenyl diphosphate <=> diphosphate + octadecaprenyl diphosphate  (cytoplasm)
   Genes: RER2 [YBR002C] or SRT1 [YMR101C]

16. cis-prenyltransferase step 16
   isopentenyl diphosphate + octadecaprenyl diphosphate => diphosphate + nonadecaprenyl diphosphate  (cytoplasm)
   Genes: RER2 [YBR002C] or SRT1 [YMR101C]

17. cis-prenyltransferase step 17
   isopentenyl diphosphate + nonadecaprenyl diphosphate => diphosphate + icosaprenyl diphosphate  (cytoplasm)
   Genes: RER2 [YBR002C] or SRT1 [YMR101C]

18. cis-prenyltransferase step 18
   icosaprenyl diphosphate + isopentenyl diphosphate => diphosphate + henicosaprenyl diphosphate  (cytoplasm)
   Genes: RER2 [YBR002C] or SRT1 [YMR101C]

19. cis-prenyltransferase step 19
   henicosaprenyl diphosphate + isopentenyl diphosphate => diphosphate + docosaprenyl diphosphate  (cytoplasm)
   Genes: RER2 [YBR002C] or SRT1 [YMR101C]

20. hydroxymethylglutaryl CoA synthase
   acetoacetyl-CoA + acetyl-CoA + H2O => 3-hydroxy-3-methylglutaryl-CoA + CoA + H+  (cytoplasm)
   Genes: ERG13 [YML126C]
   Note: alternative MetaNetX ID MNXR100660 (PR #220)

21. hydroxymethylglutaryl CoA reductase
   3-hydroxy-3-methylglutaryl-CoA + 2 H+ + 2 NADPH => (R)-mevalonate + CoA + 2 NADP(+)  (cytoplasm)
   Genes: HMG2 [YLR450W] or HMG1 [YML075C]
   Note: alternative MetaNetX ID MNXR100659 (PR #220)

22. mevalonate kinase (atp)
   (R)-mevalonate + ATP => (R)-5-phosphomevalonic acid + ADP + H+  (cytoplasm)
   Genes: ERG12 [YMR208W]

23. phosphomevalonate kinase
   (R)-5-phosphomevalonic acid + ATP => (R)-5-diphosphomevalonic acid + ADP  (cytoplasm)
   Genes: ERG8 [YMR220W]

24. mevalonate pyrophoshate decarboxylase
   (R)-5-diphosphomevalonic acid + ATP => ADP + CO2 + isopentenyl diphosphate + phosphate  (cytoplasm)
   Genes: MVD1 [YNR043W]

25. dimethylallyltranstransferase
   isopentenyl diphosphate + prenyl diphosphate(3-) => diphosphate + geranyl diphosphate  (cytoplasm)
   Genes: ERG20 [YJL167W]

26. geranyltranstransferase
   geranyl diphosphate + isopentenyl diphosphate => farnesyl diphosphate + diphosphate  (cytoplasm)
   Genes: ERG20 [YJL167W]

27. isopentenyl-diphosphate D-isomerase
   isopentenyl diphosphate <=> prenyl diphosphate(3-)  (cytoplasm)
   Genes: IDI1 [YPL117C]

28. mevalonate kinase (ctp)
   (R)-mevalonate + CTP => (R)-5-phosphomevalonic acid + CDP + H+  (cytoplasm)
   Genes: ERG12 [YMR208W]

29. mevalonate kinase (gtp)
   (R)-mevalonate + GTP => (R)-5-phosphomevalonic acid + GDP + H+  (cytoplasm)
   Genes: ERG12 [YMR208W]

30. mevalonate kinase (UTP)
   (R)-mevalonate + UTP => (R)-5-phosphomevalonic acid + H+ + UDP  (cytoplasm)
   Genes: ERG12 [YMR208W]

31. hydroxymethylglutaryl CoA synthase
   acetoacetyl-CoA + acetyl-CoA + H2O => 3-hydroxy-3-methylglutaryl-CoA + CoA + H+  (cytoplasm)
   Genes: ERG13 [YML126C]

Subsystem: Terpenoid backbone biosynthesis